One subsystem of SRR9220244.asm1 (Gibbons-Lab/2021_microbiome_course_data), a genome-scale metabolic model of an organism or community that the file does not name: 32 reactions and 30 genes.
The model file names no subsystems; reactions are grouped by the subsystem or pathway that their identifiers have in BiGG, VMH, KEGG or MetaCyc, so a group may be only a fragment of its pathway.

- 1,2-Dihydroxy-5-(methylthio)pent-1-en-3-one + O2 → 4-Methylthio-2-oxobutanoate + Formate + H+ in the cytosol. Acireductone dioxygenase (EC 1.13.11.54), no gene assigned.
- 4-Methylthio-2-oxobutanoate + L-Glutamate ⇌ 2-Oxoglutarate + H+ + L-Methionine in the cytosol. Methionine transaminase (EC 2.6.1.5, 2.6.1.57), encoded by k141_196_27 or k141_72_19.
- ATP + H2O + L-Methionine → S-Adenosyl-L-methionine + Phosphate + Diphosphate in the cytosol. Methionine adenosyltransferase (EC 2.5.1.6), encoded by k141_133_21 or k141_23_31 or (k141_133_21 and k141_192_53).
- S-Adenosyl-L-methionine + Cytosine ⇌ 5-Methylcytosine + S-Adenosyl-L-homocysteine + H+ in the cytosol. Cytosine 5 methyltransferase (EC 2.1.1.37), encoded by k141_159_64.
- S-Adenosyl-L-homocysteine + H2O → Adenine + S-Ribosyl-L-homocysteine in the cytosol. S-adenosylhomocysteine nucleosidase (EC 3.2.2.9), encoded by k141_40_26 or k141_40_27.
- S-Ribosyl-L-homocysteine → 4,5-dihydroxy-2,3-pentanedione + L-Homocysteine in the cytosol. S-ribosylhomocysteine cleavage enzyme (EC 4.4.1.21), encoded by k141_64_31.
- ATP + 4,5-dihydroxy-2,3-pentanedione → ADP + (4S)-4-hydroxy-5-phosphonooxypentane-2,3-dione + H+ in the cytosol. Autoinducer-2 kinase, encoded by k141_238_25.
- (4S)-4-hydroxy-5-phosphonooxypentane-2,3-dione → 3-hydroxy-5-phosphonooxypentane-2,4-dione in the cytosol. Phospho-AI-2 isomerase, encoded by k141_204_9.
- CoA + 3-hydroxy-5-phosphonooxypentane-2,4-dione → Acetyl-CoA + Dihydroxyacetone phosphate in the cytosol. 3-hydroxy-2,4-pentadione 5-phosphate thiolase, encoded by k141_204_8.
- Acetyl-CoA + L-Homoserine → O Acetyl L homoserine + CoA in the cytosol. Homoserine O trans acetylase (EC 2.3.1.31), encoded by k141_124_20 or k141_87_15.
- O Acetyl L homoserine + Methanethiol → Acetate + H+ + L-Methionine in the cytosol. O acetylhomoserine  thiol  lyase (EC 2.5.1.49), encoded by k141_258_12.
- O Acetyl L homoserine + L-Cysteine ⇌ Acetate + L-Cystathionine + H+ in the cytosol. Metb1 (rev) (EC 2.5.1.48), encoded by k141_130_119 or k141_3_43.
- L-Cystathionine + H2O → 2-Oxobutanoate + L-Cysteine + Ammonium in the cytosol. Cystathionine g lyase (EC 4.4.1.1), encoded by k141_124_20 or k141_3_43.
- L-Cysteine + O-Succinyl-L-homoserine → L-Cystathionine + H+ + Succinate in the cytosol. O-succinylhomoserine lyase (L-cysteine) (EC 2.5.1.48), encoded by k141_130_119 or k141_3_43.
- L-Cystathionine + H2O → L-Homocysteine + Ammonium + Pyruvate in the cytosol. Cystathionine b-lyase (EC 4.4.1.8), encoded by k141_124_20 or k141_130_119 or k141_243_75 or k141_257_60 or k141_3_43.
- S-Adenosyl-L-homocysteine + H2O ⇌ Adenosine + L-Homocysteine in the cytosol. Adenosylhomocysteinase (EC 3.3.1.1), encoded by k141_40_26.
- L-Homocysteine + L-Serine → L-Cystathionine + H2O in the cytosol. Cystathionine beta synthase (EC 4.2.1.22), encoded by k141_258_12.
- S-Adenosyl-L-methionine + L-Homocysteine → S-Adenosyl-L-homocysteine + H+ + L-Methionine in the cytosol. Homocysteine S-methyltransferase (EC 2.1.1.10), encoded by k141_277_30 or k141_87_10.
- H2O + L-Methionine → 2-Oxobutanoate + Methanethiol + Ammonium in the cytosol. Methionine g lyase (EC 4.4.1.11), encoded by k141_130_119 or k141_3_43.
- L-Homocysteine + 5 Methyltetrahydropteroyltri L glutamate C25H36N8O12 ⇌ Tetrahydropteroyltri L glutamate C24H34N8O12 + L-Methionine in the cytosol. MS_1, encoded by k141_268_32.
- L-Homocysteine + S-Methyl-L-methionine → H+ + 2 L-Methionine in the cytosol. Homocysteine Methyltransferase (EC 2.1.1.10), no gene assigned.
- 5-Methyltetrahydrofolate + L-Homocysteine → H+ + L-Methionine + 5,6,7,8-Tetrahydrofolate in the cytosol. Methionine synthase (EC 2.1.1.13), encoded by k141_87_10 or k141_89_61 or (k141_87_10 and k141_89_61).
- L-Homocysteine + 5 Methyltetrahydropteroyltri L glutamate C25H36N8O12 → Tetrahydropteroyltri L glutamate C24H34N8O12 + L-Methionine in the cytosol. 5 methyltetrahydropteroyltriglutamate homocysteine S methyltransferase (EC 2.1.1.14), encoded by k141_89_61.
- Hydrogen sulfide + O-Succinyl-L-homoserine ⇌ L-Homocysteine + Succinate + H+ in the cytosol. O succinylhomoserine lyase  H2S (EC 2.5.1.-, 2.5.1.48), encoded by k141_130_119 or k141_3_43.
- Hydrogen sulfide + O-Succinyl-L-homoserine ⇌ H+ + L-Homocysteine + Succinate in the cytosol. O-succinylhomoserine lyase (H2S) (EC 2.5.1.-, 2.5.1.48), encoded by k141_124_20 or k141_130_119 or k141_3_43.
- O Acetyl L homoserine + Hydrogen sulfide → Acetate + H+ + L-Homocysteine in the cytosol. O acetylhomoserine  thiol  lyase (EC 2.5.1.49), encoded by k141_124_20 or k141_3_43.
- 4,5-dihydroxy-2,3-pentanedione → (2R,4S)-2-methyl-2,4-dihydroxydihydrofuran-3-one in the cytosol. 4,5-dihydroxy-2,3-pentanedione cyclization (spontaneous), spontaneous (no gene).
- H2O + (2R,4S)-2-methyl-2,4-dihydroxydihydrofuran-3-one → (2R,4S)-2-methyl-2,3,3,4-tetrahydroxytetrahydrofuran in the cytosol. (2R,4S)-2-methyl-2,3,3,4-tetrahydroxytetrahydrofuran synthesis (spontaneous), spontaneous (no gene).
- L-Homoserine + Succinyl-CoA → CoA + O-Succinyl-L-homoserine in the cytosol. Homoserine O-succinyltransferase (EC 2.3.1.46), encoded by k141_87_15.
- H2O + O-Succinyl-L-homoserine → 2-Oxobutanoate + H+ + Ammonium + Succinate in the cytosol. O succinylhomoserine lyase  elimination   reversible (EC 2.5.1.48, 4.2.99.9), encoded by k141_130_119 or k141_3_43.
- L-Methionine Sulfoxide + Reduced thioredoxin → H2O + L-Methionine + Oxidized thioredoxin in the cytosol. L-methionine-S-oxide reductase (EC 1.8.4.13, 1.8.4.14), encoded by k141_227_31 or (k141_200_16 and k141_227_31) or (k141_200_16 and k141_90_139) or (k141_227_31 and k141_268_63) or (k141_227_31 and k141_89_16) or (k141_268_63 and k141_90_139) or (k141_268_63 and k141_90_181) or (k141_89_16 and k141_90_139) or (k141_89_16 and k141_90_181).
- L-methionine-R-sulfoxide + Reduced thioredoxin → H2O + L-Methionine + Oxidized thioredoxin in the cytosol. L-methionine-R-sulfoxide reductase (EC 1.8.4.14), encoded by k141_227_31 or k141_268_63 or k141_89_16 or k141_90_86 or (k141_200_16 and k141_227_31) or (k141_200_16 and k141_90_139) or (k141_227_31 and k141_268_63) or (k141_227_31 and k141_89_16) or (k141_268_63 and k141_90_139) or (k141_268_63 and k141_90_86) or (k141_89_16 and k141_90_139) or (k141_89_16 and k141_90_86).

Genes: k141_40_26, k141_40_27, k141_258_12, k141_124_20, k141_3_43, k141_238_25, k141_196_27, k141_72_19, k141_130_119, k141_243_75, k141_257_60, k141_159_64, k141_277_30, k141_87_10, k141_87_15, k141_133_21, k141_23_31, k141_192_53, k141_89_61, k141_227_31, k141_200_16, k141_90_139, k141_268_63, k141_89_16, k141_90_181, k141_90_86, k141_268_32, k141_204_9, k141_204_8, k141_64_31

Subsystem: Methionine Metabolism